A KEGG organism pathway
Organism: Prochlorococcus marinus subsp. pastoris CCMP1986 (Prokaryotes > Bacteria > Cyanobacteriota > Prochlorococcus)
The steps and any description are KEGG's general ones. This genome's genes are matched to them by orthology.

Reactions
- gamma-L-Glutamyl-L-cysteine => Glutathione. ATP + gamma-L-Glutamyl-L-cysteine + Glycine <=> ADP + Orthophosphate + Glutathione (R00497, EC 6.3.2.3). Catalysed by glutathione synthase: gshB (PMM0178).
- NADPH + Glutathione disulfide => NADP+ + Glutathione. 2 Glutathione + NADP+ <=> Glutathione disulfide + NADPH + H+ (R00115, EC 1.8.1.7). Catalysed by glutathione reductase (NADPH): gshR (PMM0567).
- Glutathione => Glutathione disulfide. Hydrogen peroxide + 2 Glutathione <=> Glutathione disulfide + 2 H2O (R00274, EC 1.11.1.9). Catalysed by glutathione peroxidase: PMM1006.
- Cys-Gly => Glycine + L-Cysteine. Cys-Gly + H2O <=> L-Cysteine + Glycine (R00899, EC 3.4.11.1, 3.4.11.2). Catalysed by leucyl aminopeptidase: PMM1332; aminopeptidase N: pepN (PMM1002).
- RX + Glutathione => R-S-Glutathione. RX + Glutathione <=> Halide + R-S-Glutathione (R03522, EC 2.5.1.18). Catalysed by glutathione S-transferase: PMM0110, PMM0566, GSTTLp28 (PMM0630).
- R-S-Cysteinylglycine => S-Substituted L-cysteine + Glycine. R-S-Cysteinylglycine + H2O <=> S-Substituted L-cysteine + Glycine (R04951, EC 3.4.11.1, 3.4.11.2). Catalysed by leucyl aminopeptidase: PMM1332; aminopeptidase N: pepN.
- NADP+ => NADPH. Isocitrate + NADP+ <=> 2-Oxoglutarate + CO2 + NADPH + H+ (R00267, EC 1.1.1.42). Catalysed by isocitrate dehydrogenase: icd (PMM1596).
- NADP+ => NADPH. 6-Phospho-D-gluconate + NADP+ <=> D-Ribulose 5-phosphate + CO2 + NADPH + H+ (R01528, EC 1.1.1.44). Catalysed by 6-phosphogluconate dehydrogenase: gnd (PMM0770).
- NADP+ => NADPH. beta-D-Glucose 6-phosphate + NADP+ <=> D-Glucono-1,5-lactone 6-phosphate + NADPH + H+ (R02736, EC 1.1.1.363, 1.1.1.49). Catalysed by glucose-6-phosphate 1-dehydrogenase: zwf (PMM1074).
- Putrescine => Spermidine. S-Adenosylmethioninamine + Putrescine <=> 5'-Methylthioadenosine + Spermidine (R01920, EC 2.5.1.16). Catalysed by spermidine synthase: speE (PMM1685).
- Cadaverine => Aminopropylcadaverine. S-Adenosylmethioninamine + Cadaverine <=> 5'-Methylthioadenosine + Aminopropylcadaverine (R08359, EC 2.5.1.16). Catalysed by spermidine synthase: speE.

Compounds on the reference map, across all species
NADPH; NADP+; Acetyl-CoA; L-Glutamate; Glycine; Glutathione; Ascorbate; L-Ornithine; L-Cysteine; Glutathione disulfide; Putrescine; L-Amino acid; Spermidine; gamma-L-Glutamyl-L-cysteine; Spermine; RX; Cys-Gly; Cadaverine; 5-Oxoproline; Trypanothione; R-S-Glutathione; Trypanothione disulfide; Bis-gamma-glutamylcystine; (5-L-Glutamyl)-L-amino acid; Dehydroascorbate; S-Substituted L-cysteine; S-Substituted N-acetyl-L-cysteine; R-S-Cysteinylglycine; Glutathionylspermidine; Glutathionylspermine; Bis(glutathionyl)spermine; Bis(glutathionyl)spermine disulfide; Aminopropylcadaverine; Glutathionylaminopropylcadaverine; Homotrypanothione; Homotrypanothione disulfide; Tryparedoxin; Tryparedoxin disulfide

This pathway is Glutathione metabolism - Prochlorococcus marinus subsp. pastoris CCMP1986.
KEGG pathway pmm00480
Class: Metabolism > Metabolism of other amino acids

Related pathways
- Arginine biosynthesis; Alanine, aspartate and glutamate metabolism; Cysteine and methionine metabolism; Cyanoamino acid metabolism
